Transport in an organism or community that the file does not name (part 72 of 103)
Subsystem of modelKMX_galactosidase (edkerk/pcSecYeastSpecies), a genome-scale metabolic model of an organism or community that the file does not name. It holds 21473 reactions and 269 genes.
The model file names no subsystems; reactions are grouped by the subsystem or pathway that their identifiers have in BiGG, VMH, KEGG or MetaCyc, so a group may be only a fragment of its pathway.

reaction | equation | compartment | EC | gene rule | PMID
r_1334_7_rvs_complex_formation | KLMA_80273_folding [cell envelope] → r 1334 7 rvs complex [cytoplasm] | several | - | - | -
r_1335_7_fwd_complex_formation | KLMA_80273_folding [cell envelope] → r 1335 7 fwd complex [cytoplasm] | several | - | - | -
r_1335_7_rvs_complex_formation | KLMA_80273_folding [cell envelope] → r 1335 7 rvs complex [cytoplasm] | several | - | - | -
r_1336_7_fwd_complex_formation | KLMA_80273_folding [cell envelope] → r 1336 7 fwd complex [cytoplasm] | several | - | - | -
r_1336_7_rvs_complex_formation | KLMA_80273_folding [cell envelope] → r 1336 7 rvs complex [cytoplasm] | several | - | - | -
r_1337_7_fwd_complex_formation | KLMA_80273_folding [cell envelope] → r 1337 7 fwd complex [cytoplasm] | several | - | - | -
r_1337_7_rvs_complex_formation | KLMA_80273_folding [cell envelope] → r 1337 7 rvs complex [cytoplasm] | several | - | - | -
r_1338_7_fwd_complex_formation | KLMA_80273_folding [cell envelope] → r 1338 7 fwd complex [cytoplasm] | several | - | - | -
r_1338_7_rvs_complex_formation | KLMA_80273_folding [cell envelope] → r 1338 7 rvs complex [cytoplasm] | several | - | - | -
r_1339_7_fwd_complex_formation | KLMA_80273_folding [cell envelope] → r 1339 7 fwd complex [cytoplasm] | several | - | - | -
r_1339_7_rvs_complex_formation | KLMA_80273_folding [cell envelope] → r 1339 7 rvs complex [cytoplasm] | several | - | - | -
r_1343_7_fwd_complex_formation | KLMA_80273_folding [cell envelope] → r 1343 7 fwd complex [cytoplasm] | several | - | - | -
r_1343_7_rvs_complex_formation | KLMA_80273_folding [cell envelope] → r 1343 7 rvs complex [cytoplasm] | several | - | - | -
r_1344_7_fwd_complex_formation | KLMA_80273_folding [cell envelope] → r 1344 7 fwd complex [cytoplasm] | several | - | - | -
r_1344_7_rvs_complex_formation | KLMA_80273_folding [cell envelope] → r 1344 7 rvs complex [cytoplasm] | several | - | - | -
r_1350_7_fwd_complex_formation | KLMA_80273_folding [cell envelope] → r 1350 7 fwd complex [cytoplasm] | several | - | - | -
r_1350_7_rvs_complex_formation | KLMA_80273_folding [cell envelope] → r 1350 7 rvs complex [cytoplasm] | several | - | - | -
r_1355_7_fwd_complex_formation | KLMA_80273_folding [cell envelope] → r 1355 7 fwd complex [cytoplasm] | several | - | - | -
r_1355_7_rvs_complex_formation | KLMA_80273_folding [cell envelope] → r 1355 7 rvs complex [cytoplasm] | several | - | - | -
r_1380_7_fwd_complex_formation | KLMA_80273_folding [cell envelope] → r 1380 7 fwd complex [cytoplasm] | several | - | - | -
r_1380_7_rvs_complex_formation | KLMA_80273_folding [cell envelope] → r 1380 7 rvs complex [cytoplasm] | several | - | - | -
r_1381_7_fwd_complex_formation | KLMA_80273_folding [cell envelope] → r 1381 7 fwd complex [cytoplasm] | several | - | - | -
r_1381_7_rvs_complex_formation | KLMA_80273_folding [cell envelope] → r 1381 7 rvs complex [cytoplasm] | several | - | - | -
r_1382_8_fwd_complex_formation | KLMA_80273_folding [cell envelope] → r 1382 8 fwd complex [cytoplasm] | several | - | - | -
r_1382_8_rvs_complex_formation | KLMA_80273_folding [cell envelope] → r 1382 8 rvs complex [cytoplasm] | several | - | - | -
r_1383_2_fwd_complex_formation | KLMA_80273_folding [cell envelope] → r 1383 2 fwd complex [cytoplasm] | several | - | - | -
r_1383_2_rvs_complex_formation | KLMA_80273_folding [cell envelope] → r 1383 2 rvs complex [cytoplasm] | several | - | - | -
r_1390_7_fwd_complex_formation | KLMA_80273_folding [cell envelope] → r 1390 7 fwd complex [cytoplasm] | several | - | - | -
r_1390_7_rvs_complex_formation | KLMA_80273_folding [cell envelope] → r 1390 7 rvs complex [cytoplasm] | several | - | - | -
r_1392_7_fwd_complex_formation | KLMA_80273_folding [cell envelope] → r 1392 7 fwd complex [cytoplasm] | several | - | - | -
r_1392_7_rvs_complex_formation | KLMA_80273_folding [cell envelope] → r 1392 7 rvs complex [cytoplasm] | several | - | - | -
r_1398_7_fwd_complex_formation | KLMA_80273_folding [cell envelope] → r 1398 7 fwd complex [cytoplasm] | several | - | - | -
r_1398_7_rvs_complex_formation | KLMA_80273_folding [cell envelope] → r 1398 7 rvs complex [cytoplasm] | several | - | - | -
r_1426_6_fwd_complex_formation | KLMA_80273_folding [cell envelope] → r 1426 6 fwd complex [cytoplasm] | several | - | - | -
r_1426_6_rvs_complex_formation | KLMA_80273_folding [cell envelope] → r 1426 6 rvs complex [cytoplasm] | several | - | - | -
r_1434_6_fwd_complex_formation | KLMA_80273_folding [cell envelope] → r 1434 6 fwd complex [cytoplasm] | several | - | - | -
r_1434_6_rvs_complex_formation | KLMA_80273_folding [cell envelope] → r 1434 6 rvs complex [cytoplasm] | several | - | - | -
r_1562_7_fwd_complex_formation | KLMA_80273_folding [cell envelope] → r 1562 7 fwd complex [cytoplasm] | several | - | - | -
r_1562_7_rvs_complex_formation | KLMA_80273_folding [cell envelope] → r 1562 7 rvs complex [cytoplasm] | several | - | - | -
r_1568_7_fwd_complex_formation | KLMA_80273_folding [cell envelope] → r 1568 7 fwd complex [cytoplasm] | several | - | - | -
r_1568_7_rvs_complex_formation | KLMA_80273_folding [cell envelope] → r 1568 7 rvs complex [cytoplasm] | several | - | - | -
KLMA_80276 Signal peptidase | H2O [cytoplasm] + KLMA 80276 translocate 3 [cytoplasm] → KLMA_80276 [endoplasmic reticulum] + KLMA_80276_sp [endoplasmic reticulum] | several | - | - | -
KLMA_80276_ERNG_NG_OSTC_complex ER N-glycosylation | 3 Glucose(3)Mannose(9)GlucoseNAc(2)-PP-dolichol [endoplasmic reticulum] + KLMA_80276 [endoplasmic reticulum] → 3 dolichyl phosphate[endoplasmic reticulum] + KLMA_80276_G3M9 [endoplasmic reticulum] | several | - | - | -
KLMA_80276_export sp to cytosol | KLMA_80276_sp [endoplasmic reticulum] → KLMA 80276 sp [cytoplasm] | several | - | - | -
KLMA_80276_M9_Survaliancecplx formation of misfoled protein_Yos9p_Hrd1p_Hrd3p | 8 Ubiquitin for Transfer [cytoplasm] + KLMA_80276_M9_misf_G5 [endoplasmic reticulum] → 8 Ubiquitin [cytoplasm] + KLMA 80276 M9 misf G6 [cytoplasm] | several | - | - | -
KLMA 80276 M9 ERAD sec Dsk2p Rad23p Png1p Uba1p complex | KLMA 80276 M9 misf G6 [cytoplasm] → 6 N-acetyl-alpha-D-glucosamine 1-phosphate [cytoplasm] + 21 D-mannose [endoplasmic reticulum] + KLMA 80276 misfolding [cytoplasm] | several | - | - | -
KLMA 80276 M8 GNG G4 mature LDSV Arf1p Sec3p Sec5p Sec6p Sec8p Sec10p Sec15p Exo70p Exo84p Sec4p Chc1p Clc1p | H2O [cytoplasm] + GTP [cytoplasm] + KLMA 80276 M8 GNG G4 mature[Golgi] [Golgi] → H+ [cytoplasm] + phosphate [cytoplasm] + GDP [cytoplasm] + KLMA_80276_folding [cell envelope] | several | - | - | -
r_0319_complex_formation | KLMA_80276_folding [cell envelope] → r 0319 complex [cytoplasm] | several | - | - | -
KLMA_80292 Signal peptidase | H2O [cytoplasm] + KLMA 80292 translocate 3 [cytoplasm] → KLMA_80292 [endoplasmic reticulum] + KLMA_80292_sp [endoplasmic reticulum] | several | - | - | -
KLMA_80292_ERNG_NG_OSTC_complex ER N-glycosylation | Glucose(3)Mannose(9)GlucoseNAc(2)-PP-dolichol [endoplasmic reticulum] + KLMA_80292 [endoplasmic reticulum] → dolichyl phosphate[endoplasmic reticulum] + KLMA_80292_G3M9 [endoplasmic reticulum] | several | - | - | -
KLMA_80292_export sp to cytosol | KLMA_80292_sp [endoplasmic reticulum] → KLMA 80292 sp [cytoplasm] | several | - | - | -
KLMA 80292 M9 ERADM sec Sbh1p Sss1p Ssh1p Cdc48p Ubx2p Ufd1p Npl4p complex | 8 Ubiquitin for Transfer [cytoplasm] + KLMA_80292_M9_misf_G5 [endoplasmic reticulum] → 8 Ubiquitin [cytoplasm] + KLMA 80292 M9 misf G6 [cytoplasm] | several | - | - | -
KLMA 80292 M9 ERAD sec Dsk2p Rad23p Png1p Uba1p complex | KLMA 80292 M9 misf G6 [cytoplasm] → 2 N-acetyl-alpha-D-glucosamine 1-phosphate [cytoplasm] + 7 D-mannose [endoplasmic reticulum] + KLMA 80292 misfolding [cytoplasm] | several | - | - | -
KLMA 80292 M8 GNG G4 mature GLER COPI formation Arf1p Gea1p Gea2p Rer1p Erd2p Cop1p Sec26p Sec27p Sec21p Ret2p Sec28p Ret3p | 2 H2O [cytoplasm] + 2 GTP [cytoplasm] + KLMA 80292 M8 GNG G4 mature[Golgi] [Golgi] → 2 H+ [cytoplasm] + 2 phosphate [cytoplasm] + 2 GDP [cytoplasm] + KLMA 80292 M8 GNG G4 mature COPI G1 [cytoplasm] | several | - | - | -
KLMA 80292 M8 GNG G4 mature GLER COPI uncoating and fission Rer1p Ret2p Cop1p Sec27p Sec21p Bet1p | KLMA 80292 M8 GNG G4 mature COPI G1 [cytoplasm] → KLMA_80292_mature [endoplasmic reticulum] | several | - | - | -
Importing KLMA_80296 into m | KLMA 80296 peptide [cytoplasm] → KLMA 80296 peptide [mitochondrion] | several | - | - | -
export KLMA_80296 subunit from m | KLMA 80296 subunit [mitochondrion] → KLMA 80296 subunit [cytoplasm] | several | - | - | -
KLMA_80322 Signal peptidase | H2O [cytoplasm] + KLMA 80322 translocate 3 [cytoplasm] → KLMA_80322 [endoplasmic reticulum] + KLMA_80322_sp [endoplasmic reticulum] | several | - | - | -
KLMA_80322_OG_EROG_Pmt2p_Pmt5p_Pmt1p_Pmt6p_Pmt4p_Pmt3p_complex ER O-glycosylation | dolichyl D-mannosyl phosphate [endoplasmic reticulum] + KLMA_80322 [endoplasmic reticulum] → dolichyl phosphate[endoplasmic reticulum] + KLMA_80322_OG_M1 [endoplasmic reticulum] | several | - | - | -
KLMA_80322_export sp to cytosol | KLMA_80322_sp [endoplasmic reticulum] → KLMA 80322 sp [cytoplasm] | several | - | - | -
KLMA_80322_OG_M1_Survaliancecplx formation of misfoled protein_Yos9p_Hrd1p_Hrd3p | 8 Ubiquitin for Transfer [cytoplasm] + KLMA_80322_OG_M1_misf_G5 [endoplasmic reticulum] → 8 Ubiquitin [cytoplasm] + KLMA 80322 OG M1 misf G6 [cytoplasm] | several | - | - | -
KLMA 80322 OG M1 ERAD sec Dsk2p Rad23p Png1p Uba1p complex | KLMA 80322 OG M1 misf G6 [cytoplasm] → D-mannose [endoplasmic reticulum] + KLMA 80322 misfolding [cytoplasm] | several | - | - | -
KLMA 80322 OG M1 GOG G2 mature transportFromGolgiToOthercompartment | KLMA 80322 OG M1 GOG G2 mature[Golgi] [Golgi] → KLMA 80322 folding [mitochondrion] | several | - | - | -
r_0175_5_complex_formation | KLMA 80322 folding [mitochondrion] → r 0175 5 complex [cytoplasm] | several | - | - | -
r_1223_1_complex_formation | KLMA 80322 folding [mitochondrion] → r 1223 1 complex [cytoplasm] | several | - | - | -
r_1225_1_complex_formation | KLMA 80322 folding [mitochondrion] → r 1225 1 complex [cytoplasm] | several | - | - | -
r_1227_1_complex_formation | KLMA 80322 folding [mitochondrion] → r 1227 1 complex [cytoplasm] | several | - | - | -
r_1229_1_complex_formation | KLMA 80322 folding [mitochondrion] → r 1229 1 complex [cytoplasm] | several | - | - | -
r_1231_1_complex_formation | KLMA 80322 folding [mitochondrion] → r 1231 1 complex [cytoplasm] | several | - | - | -
r_1280_1_complex_formation | KLMA 80322 folding [mitochondrion] → r 1280 1 complex [cytoplasm] | several | - | - | -
r_1287_1_complex_formation | KLMA 80322 folding [mitochondrion] → r 1287 1 complex [cytoplasm] | several | - | - | -
r_1290_1_complex_formation | KLMA 80322 folding [mitochondrion] → r 1290 1 complex [cytoplasm] | several | - | - | -
r_1302_1_complex_formation | KLMA 80322 folding [mitochondrion] → r 1302 1 complex [cytoplasm] | several | - | - | -
Importing KLMA_80336 into m | KLMA 80336 peptide [cytoplasm] → KLMA 80336 peptide [mitochondrion] | several | - | - | -
export KLMA_80336 subunit from m | KLMA 80336 subunit [mitochondrion] → KLMA 80336 subunit [cytoplasm] | several | - | - | -
KLMA_80337_Post_translation_PSTB_sec_Get1_Get2_complex | KLMA 80337 translocate 2 [cytoplasm] → KLMA_80337 [endoplasmic reticulum] | several | - | - | -
KLMA 80337 GPI G6 ERADM sec Sbh1p Sss1p Ssh1p Cdc48p Ubx2p Ufd1p Npl4p complex | 8 Ubiquitin for Transfer [cytoplasm] + KLMA_80337_GPI_G6_misf_G5 [endoplasmic reticulum] → 8 Ubiquitin [cytoplasm] + KLMA 80337 GPI G6 misf G6 [cytoplasm] | several | - | - | -
KLMA 80337 GPI G6 mature GLER COPI formation Arf1p Gea1p Gea2p Rer1p Erd2p Cop1p Sec26p Sec27p Sec21p Ret2p Sec28p Ret3p | 2 H2O [cytoplasm] + 2 GTP [cytoplasm] + KLMA 80337 GPI G6 mature[Golgi] [Golgi] → 2 H+ [cytoplasm] + 2 phosphate [cytoplasm] + 2 GDP [cytoplasm] + KLMA 80337 GPI G6 mature COPI G1 [cytoplasm] | several | - | - | -
KLMA 80337 GPI G6 mature GLER COPI uncoating and fission Rer1p Ret2p Cop1p Sec27p Sec21p Bet1p | KLMA 80337 GPI G6 mature COPI G1 [cytoplasm] → KLMA_80337_mature [endoplasmic reticulum] | several | - | - | -
KLMA_80337_GPI_G6_mature_GLER3_final demand | KLMA_80337_mature [endoplasmic reticulum] → KLMA_80337_folding [endoplasmic reticulum membrane] | several | - | - | -
r_1223_8_complex_formation | KLMA_80337_folding [endoplasmic reticulum membrane] → r 1223 8 complex [cytoplasm] | several | - | - | -
r_1225_8_complex_formation | KLMA_80337_folding [endoplasmic reticulum membrane] → r 1225 8 complex [cytoplasm] | several | - | - | -
r_1227_7_complex_formation | KLMA_80337_folding [endoplasmic reticulum membrane] → r 1227 7 complex [cytoplasm] | several | - | - | -
r_1229_7_complex_formation | KLMA_80337_folding [endoplasmic reticulum membrane] → r 1229 7 complex [cytoplasm] | several | - | - | -
r_1231_7_complex_formation | KLMA_80337_folding [endoplasmic reticulum membrane] → r 1231 7 complex [cytoplasm] | several | - | - | -
r_1280_7_complex_formation | KLMA_80337_folding [endoplasmic reticulum membrane] → r 1280 7 complex [cytoplasm] | several | - | - | -
r_1287_7_complex_formation | KLMA_80337_folding [endoplasmic reticulum membrane] → r 1287 7 complex [cytoplasm] | several | - | - | -
r_1290_7_complex_formation | KLMA_80337_folding [endoplasmic reticulum membrane] → r 1290 7 complex [cytoplasm] | several | - | - | -
r_1300_6_complex_formation | KLMA_80337_folding [endoplasmic reticulum membrane] → r 1300 6 complex [cytoplasm] | several | - | - | -
r_1302_7_complex_formation | KLMA_80337_folding [endoplasmic reticulum membrane] → r 1302 7 complex [cytoplasm] | several | - | - | -
Importing KLMA_80375 into m | KLMA 80375 peptide [cytoplasm] → KLMA 80375 peptide [mitochondrion] | several | - | - | -
export KLMA_80375 subunit from m | KLMA 80375 subunit [mitochondrion] → KLMA 80375 subunit [cytoplasm] | several | - | - | -
KLMA_80379 Signal peptidase | H2O [cytoplasm] + KLMA 80379 translocate 3 [cytoplasm] → KLMA_80379 [endoplasmic reticulum] + KLMA_80379_sp [endoplasmic reticulum] | several | - | - | -
KLMA_80379_ERNG_NG_OSTC_complex ER N-glycosylation | Glucose(3)Mannose(9)GlucoseNAc(2)-PP-dolichol [endoplasmic reticulum] + KLMA_80379 [endoplasmic reticulum] → dolichyl phosphate[endoplasmic reticulum] + KLMA_80379_G3M9 [endoplasmic reticulum] | several | - | - | -
KLMA_80379_export sp to cytosol | KLMA_80379_sp [endoplasmic reticulum] → KLMA 80379 sp [cytoplasm] | several | - | - | -
KLMA 80379 M9 ERADM sec Sbh1p Sss1p Ssh1p Cdc48p Ubx2p Ufd1p Npl4p complex | 8 Ubiquitin for Transfer [cytoplasm] + KLMA_80379_M9_misf_G5 [endoplasmic reticulum] → 8 Ubiquitin [cytoplasm] + KLMA 80379 M9 misf G6 [cytoplasm] | several | - | - | -
KLMA 80379 M9 ERAD sec Dsk2p Rad23p Png1p Uba1p complex | KLMA 80379 M9 misf G6 [cytoplasm] → 2 N-acetyl-alpha-D-glucosamine 1-phosphate [cytoplasm] + 7 D-mannose [endoplasmic reticulum] + KLMA 80379 misfolding [cytoplasm] | several | - | - | -
KLMA 80379 M8 GNG G4 mature GLER COPI formation Arf1p Gea1p Gea2p Rer1p Erd2p Cop1p Sec26p Sec27p Sec21p Ret2p Sec28p Ret3p | 2 H2O [cytoplasm] + 2 GTP [cytoplasm] + KLMA 80379 M8 GNG G4 mature[Golgi] [Golgi] → 2 H+ [cytoplasm] + 2 phosphate [cytoplasm] + 2 GDP [cytoplasm] + KLMA 80379 M8 GNG G4 mature COPI G1 [cytoplasm] | several | - | - | -
KLMA 80379 M8 GNG G4 mature GLER COPI uncoating and fission Rer1p Ret2p Cop1p Sec27p Sec21p Bet1p | KLMA 80379 M8 GNG G4 mature COPI G1 [cytoplasm] → KLMA_80379_mature [endoplasmic reticulum] | several | - | - | -
KLMA_80379_M8_GNG_G4_mature_GLER3_final demand | KLMA_80379_mature [endoplasmic reticulum] → KLMA_80379_folding [endoplasmic reticulum membrane] | several | - | - | -
r_0886_fwd_complex_formation | KLMA_80379_folding [endoplasmic reticulum membrane] → r 0886 fwd complex [cytoplasm] | several | - | - | -
r_0886_rvs_complex_formation | KLMA_80379_folding [endoplasmic reticulum membrane] → r 0886 rvs complex [cytoplasm] | several | - | - | -
r_0887_fwd_complex_formation | KLMA_80379_folding [endoplasmic reticulum membrane] → r 0887 fwd complex [cytoplasm] | several | - | - | -
r_0887_rvs_complex_formation | KLMA_80379_folding [endoplasmic reticulum membrane] → r 0887 rvs complex [cytoplasm] | several | - | - | -
KLMA_80389_Post_translation_PSTA_sec_BIP_NEFS_complex | 14 ATP [cytoplasm] + 14 H2O [cytoplasm] + KLMA 80389 translocate 3 [cytoplasm] → 14 H+ [cytoplasm] + 14 ADP [cytoplasm] + 14 phosphate [cytoplasm] + KLMA_80389 [endoplasmic reticulum] | several | - | - | -
KLMA_80389_Survaliancecplx formation of misfoled protein_Yos9p_Hrd1p_Hrd3p | 8 Ubiquitin for Transfer [cytoplasm] + KLMA_80389_misf_G5 [endoplasmic reticulum] → 8 Ubiquitin [cytoplasm] + KLMA 80389 misf G6 [cytoplasm] | several | - | - | -
KLMA 80389 mature LDSV Arf1p Sec3p Sec5p Sec6p Sec8p Sec10p Sec15p Exo70p Exo84p Sec4p Chc1p Clc1p | H2O [cytoplasm] + GTP [cytoplasm] + KLMA 80389 mature[Golgi] [Golgi] → H+ [cytoplasm] + phosphate [cytoplasm] + GDP [cytoplasm] + KLMA_80389_folding [cell envelope] | several | - | - | -
r_1321_5_fwd_complex_formation | KLMA_80389_folding [cell envelope] → r 1321 5 fwd complex [cytoplasm] | several | - | - | -
r_1321_5_rvs_complex_formation | KLMA_80389_folding [cell envelope] → r 1321 5 rvs complex [cytoplasm] | several | - | - | -
r_1323_5_fwd_complex_formation | KLMA_80389_folding [cell envelope] → r 1323 5 fwd complex [cytoplasm] | several | - | - | -
r_1323_5_rvs_complex_formation | KLMA_80389_folding [cell envelope] → r 1323 5 rvs complex [cytoplasm] | several | - | - | -
r_1324_5_fwd_complex_formation | KLMA_80389_folding [cell envelope] → r 1324 5 fwd complex [cytoplasm] | several | - | - | -
r_1324_5_rvs_complex_formation | KLMA_80389_folding [cell envelope] → r 1324 5 rvs complex [cytoplasm] | several | - | - | -
r_1326_5_fwd_complex_formation | KLMA_80389_folding [cell envelope] → r 1326 5 fwd complex [cytoplasm] | several | - | - | -
r_1326_5_rvs_complex_formation | KLMA_80389_folding [cell envelope] → r 1326 5 rvs complex [cytoplasm] | several | - | - | -
r_1331_5_fwd_complex_formation | KLMA_80389_folding [cell envelope] → r 1331 5 fwd complex [cytoplasm] | several | - | - | -
r_1331_5_rvs_complex_formation | KLMA_80389_folding [cell envelope] → r 1331 5 rvs complex [cytoplasm] | several | - | - | -
r_1334_5_fwd_complex_formation | KLMA_80389_folding [cell envelope] → r 1334 5 fwd complex [cytoplasm] | several | - | - | -
r_1334_5_rvs_complex_formation | KLMA_80389_folding [cell envelope] → r 1334 5 rvs complex [cytoplasm] | several | - | - | -
r_1335_5_fwd_complex_formation | KLMA_80389_folding [cell envelope] → r 1335 5 fwd complex [cytoplasm] | several | - | - | -
r_1335_5_rvs_complex_formation | KLMA_80389_folding [cell envelope] → r 1335 5 rvs complex [cytoplasm] | several | - | - | -
r_1336_5_fwd_complex_formation | KLMA_80389_folding [cell envelope] → r 1336 5 fwd complex [cytoplasm] | several | - | - | -
r_1336_5_rvs_complex_formation | KLMA_80389_folding [cell envelope] → r 1336 5 rvs complex [cytoplasm] | several | - | - | -
r_1337_5_fwd_complex_formation | KLMA_80389_folding [cell envelope] → r 1337 5 fwd complex [cytoplasm] | several | - | - | -
r_1337_5_rvs_complex_formation | KLMA_80389_folding [cell envelope] → r 1337 5 rvs complex [cytoplasm] | several | - | - | -
r_1338_5_fwd_complex_formation | KLMA_80389_folding [cell envelope] → r 1338 5 fwd complex [cytoplasm] | several | - | - | -
r_1338_5_rvs_complex_formation | KLMA_80389_folding [cell envelope] → r 1338 5 rvs complex [cytoplasm] | several | - | - | -
r_1339_5_fwd_complex_formation | KLMA_80389_folding [cell envelope] → r 1339 5 fwd complex [cytoplasm] | several | - | - | -
r_1339_5_rvs_complex_formation | KLMA_80389_folding [cell envelope] → r 1339 5 rvs complex [cytoplasm] | several | - | - | -
r_1343_5_fwd_complex_formation | KLMA_80389_folding [cell envelope] → r 1343 5 fwd complex [cytoplasm] | several | - | - | -
r_1343_5_rvs_complex_formation | KLMA_80389_folding [cell envelope] → r 1343 5 rvs complex [cytoplasm] | several | - | - | -
r_1344_5_fwd_complex_formation | KLMA_80389_folding [cell envelope] → r 1344 5 fwd complex [cytoplasm] | several | - | - | -
r_1344_5_rvs_complex_formation | KLMA_80389_folding [cell envelope] → r 1344 5 rvs complex [cytoplasm] | several | - | - | -
r_1350_5_fwd_complex_formation | KLMA_80389_folding [cell envelope] → r 1350 5 fwd complex [cytoplasm] | several | - | - | -
r_1350_5_rvs_complex_formation | KLMA_80389_folding [cell envelope] → r 1350 5 rvs complex [cytoplasm] | several | - | - | -
r_1355_5_fwd_complex_formation | KLMA_80389_folding [cell envelope] → r 1355 5 fwd complex [cytoplasm] | several | - | - | -
r_1355_5_rvs_complex_formation | KLMA_80389_folding [cell envelope] → r 1355 5 rvs complex [cytoplasm] | several | - | - | -
r_1380_5_fwd_complex_formation | KLMA_80389_folding [cell envelope] → r 1380 5 fwd complex [cytoplasm] | several | - | - | -
r_1380_5_rvs_complex_formation | KLMA_80389_folding [cell envelope] → r 1380 5 rvs complex [cytoplasm] | several | - | - | -
r_1381_5_fwd_complex_formation | KLMA_80389_folding [cell envelope] → r 1381 5 fwd complex [cytoplasm] | several | - | - | -
r_1381_5_rvs_complex_formation | KLMA_80389_folding [cell envelope] → r 1381 5 rvs complex [cytoplasm] | several | - | - | -
r_1382_6_fwd_complex_formation | KLMA_80389_folding [cell envelope] → r 1382 6 fwd complex [cytoplasm] | several | - | - | -
r_1382_6_rvs_complex_formation | KLMA_80389_folding [cell envelope] → r 1382 6 rvs complex [cytoplasm] | several | - | - | -
r_1383_1_fwd_complex_formation | KLMA_80389_folding [cell envelope] → r 1383 1 fwd complex [cytoplasm] | several | - | - | -
r_1383_1_rvs_complex_formation | KLMA_80389_folding [cell envelope] → r 1383 1 rvs complex [cytoplasm] | several | - | - | -
r_1390_5_fwd_complex_formation | KLMA_80389_folding [cell envelope] → r 1390 5 fwd complex [cytoplasm] | several | - | - | -
r_1390_5_rvs_complex_formation | KLMA_80389_folding [cell envelope] → r 1390 5 rvs complex [cytoplasm] | several | - | - | -
r_1392_5_fwd_complex_formation | KLMA_80389_folding [cell envelope] → r 1392 5 fwd complex [cytoplasm] | several | - | - | -
r_1392_5_rvs_complex_formation | KLMA_80389_folding [cell envelope] → r 1392 5 rvs complex [cytoplasm] | several | - | - | -
r_1395_5_fwd_complex_formation | KLMA_80389_folding [cell envelope] → r 1395 5 fwd complex [cytoplasm] | several | - | - | -
r_1395_5_rvs_complex_formation | KLMA_80389_folding [cell envelope] → r 1395 5 rvs complex [cytoplasm] | several | - | - | -
r_1398_5_fwd_complex_formation | KLMA_80389_folding [cell envelope] → r 1398 5 fwd complex [cytoplasm] | several | - | - | -
r_1398_5_rvs_complex_formation | KLMA_80389_folding [cell envelope] → r 1398 5 rvs complex [cytoplasm] | several | - | - | -
r_1426_5_fwd_complex_formation | KLMA_80389_folding [cell envelope] → r 1426 5 fwd complex [cytoplasm] | several | - | - | -
r_1426_5_rvs_complex_formation | KLMA_80389_folding [cell envelope] → r 1426 5 rvs complex [cytoplasm] | several | - | - | -
r_1434_5_fwd_complex_formation | KLMA_80389_folding [cell envelope] → r 1434 5 fwd complex [cytoplasm] | several | - | - | -
r_1434_5_rvs_complex_formation | KLMA_80389_folding [cell envelope] → r 1434 5 rvs complex [cytoplasm] | several | - | - | -
Importing KLMA_80395 into m | KLMA 80395 peptide [cytoplasm] → KLMA 80395 peptide [mitochondrion] | several | - | - | -
export KLMA_80395 subunit from m | KLMA 80395 subunit [mitochondrion] → KLMA 80395 subunit [cytoplasm] | several | - | - | -
Importing KLMA_80408 into mm | KLMA 80408 peptide [cytoplasm] → KLMA_80408_peptide [mitochondrial membrane] | several | - | - | -
export KLMA_80408 subunit from mm | KLMA_80408_subunit [mitochondrial membrane] → KLMA 80408 subunit [cytoplasm] | several | - | - | -
KLMA_80411_Post_translation_PSTA_sec_BIP_NEFS_complex | 14 ATP [cytoplasm] + 14 H2O [cytoplasm] + KLMA 80411 translocate 3 [cytoplasm] → 14 H+ [cytoplasm] + 14 ADP [cytoplasm] + 14 phosphate [cytoplasm] + KLMA_80411 [endoplasmic reticulum] | several | - | - | -
KLMA_80411_Survaliancecplx formation of misfoled protein_Yos9p_Hrd1p_Hrd3p | 8 Ubiquitin for Transfer [cytoplasm] + KLMA_80411_misf_G5 [endoplasmic reticulum] → 8 Ubiquitin [cytoplasm] + KLMA 80411 misf G6 [cytoplasm] | several | - | - | -
KLMA 80411 mature LDSV Arf1p Sec3p Sec5p Sec6p Sec8p Sec10p Sec15p Exo70p Exo84p Sec4p Chc1p Clc1p | H2O [cytoplasm] + GTP [cytoplasm] + KLMA 80411 mature[Golgi] [Golgi] → H+ [cytoplasm] + phosphate [cytoplasm] + GDP [cytoplasm] + KLMA_80411_folding [cell envelope] | several | - | - | -
r_1616_fwd_complex_formation | KLMA_80411_folding [cell envelope] → r 1616 fwd complex [cytoplasm] | several | - | - | -
r_1616_rvs_complex_formation | KLMA_80411_folding [cell envelope] → r 1616 rvs complex [cytoplasm] | several | - | - | -
KLMA_80415 Signal peptidase | H2O [cytoplasm] + KLMA 80415 translocate 3 [cytoplasm] → KLMA_80415 [endoplasmic reticulum] + KLMA_80415_sp [endoplasmic reticulum] | several | - | - | -
KLMA_80415_ERNG_NG_OSTC_complex ER N-glycosylation | 8 Glucose(3)Mannose(9)GlucoseNAc(2)-PP-dolichol [endoplasmic reticulum] + KLMA_80415 [endoplasmic reticulum] → 8 dolichyl phosphate[endoplasmic reticulum] + KLMA_80415_G3M9 [endoplasmic reticulum] | several | - | - | -
KLMA_80415_export sp to cytosol | KLMA_80415_sp [endoplasmic reticulum] → KLMA 80415 sp [cytoplasm] | several | - | - | -
KLMA_80415_M9_Survaliancecplx formation of misfoled protein_Yos9p_Hrd1p_Hrd3p | 8 Ubiquitin for Transfer [cytoplasm] + KLMA_80415_M9_misf_G5 [endoplasmic reticulum] → 8 Ubiquitin [cytoplasm] + KLMA 80415 M9 misf G6 [cytoplasm] | several | - | - | -
KLMA 80415 M9 ERAD sec Dsk2p Rad23p Png1p Uba1p complex | KLMA 80415 M9 misf G6 [cytoplasm] → 16 N-acetyl-alpha-D-glucosamine 1-phosphate [cytoplasm] + 56 D-mannose [endoplasmic reticulum] + KLMA 80415 misfolding [cytoplasm] | several | - | - | -
KLMA 80415 M8 GNG G4 mature LDSV Arf1p Sec3p Sec5p Sec6p Sec8p Sec10p Sec15p Exo70p Exo84p Sec4p Chc1p Clc1p | H2O [cytoplasm] + GTP [cytoplasm] + KLMA 80415 M8 GNG G4 mature[Golgi] [Golgi] → H+ [cytoplasm] + phosphate [cytoplasm] + GDP [cytoplasm] + KLMA_80415_folding [cell envelope] | several | - | - | -
r_1243_9_complex_formation | KLMA_80415_folding [cell envelope] → r 1243 9 complex [cytoplasm] | several | - | - | -
r_1256_10_complex_formation | KLMA_80415_folding [cell envelope] → r 1256 10 complex [cytoplasm] | several | - | - | -
r_1297_9_complex_formation | KLMA_80415_folding [cell envelope] → r 1297 9 complex [cytoplasm] | several | - | - | -
KLMA_80416_Post_translation_PSTA_sec_BIP_NEFS_complex | 13 ATP [cytoplasm] + 13 H2O [cytoplasm] + KLMA 80416 translocate 3 [cytoplasm] → 13 H+ [cytoplasm] + 13 ADP [cytoplasm] + 13 phosphate [cytoplasm] + KLMA_80416 [endoplasmic reticulum] | several | - | - | -
KLMA_80416_Survaliancecplx formation of misfoled protein_Yos9p_Hrd1p_Hrd3p | 8 Ubiquitin for Transfer [cytoplasm] + KLMA_80416_misf_G5 [endoplasmic reticulum] → 8 Ubiquitin [cytoplasm] + KLMA 80416 misf G6 [cytoplasm] | several | - | - | -
KLMA 80416 mature LDSV Arf1p Sec3p Sec5p Sec6p Sec8p Sec10p Sec15p Exo70p Exo84p Sec4p Chc1p Clc1p | H2O [cytoplasm] + GTP [cytoplasm] + KLMA 80416 mature[Golgi] [Golgi] → H+ [cytoplasm] + phosphate [cytoplasm] + GDP [cytoplasm] + KLMA_80416_folding [cell envelope] | several | - | - | -
r_1354_20_complex_formation | KLMA_80416_folding [cell envelope] → r 1354 20 complex [cytoplasm] | several | - | - | -
r_1356_18_complex_formation | KLMA_80416_folding [cell envelope] → r 1356 18 complex [cytoplasm] | several | - | - | -
r_1357_21_complex_formation | KLMA_80416_folding [cell envelope] → r 1357 21 complex [cytoplasm] | several | - | - | -
r_1361_20_complex_formation | KLMA_80416_folding [cell envelope] → r 1361 20 complex [cytoplasm] | several | - | - | -
r_1363_21_complex_formation | KLMA_80416_folding [cell envelope] → r 1363 21 complex [cytoplasm] | several | - | - | -
r_1364_19_complex_formation | KLMA_80416_folding [cell envelope] → r 1364 19 complex [cytoplasm] | several | - | - | -
r_1365_20_complex_formation | KLMA_80416_folding [cell envelope] → r 1365 20 complex [cytoplasm] | several | - | - | -
r_1367_21_complex_formation | KLMA_80416_folding [cell envelope] → r 1367 21 complex [cytoplasm] | several | - | - | -
r_1368_19_complex_formation | KLMA_80416_folding [cell envelope] → r 1368 19 complex [cytoplasm] | several | - | - | -
r_1369_20_complex_formation | KLMA_80416_folding [cell envelope] → r 1369 20 complex [cytoplasm] | several | - | - | -
r_1371_20_complex_formation | KLMA_80416_folding [cell envelope] → r 1371 20 complex [cytoplasm] | several | - | - | -
r_1373_20_complex_formation | KLMA_80416_folding [cell envelope] → r 1373 20 complex [cytoplasm] | several | - | - | -
r_1375_20_complex_formation | KLMA_80416_folding [cell envelope] → r 1375 20 complex [cytoplasm] | several | - | - | -
r_1376_19_complex_formation | KLMA_80416_folding [cell envelope] → r 1376 19 complex [cytoplasm] | several | - | - | -
r_1377_21_complex_formation | KLMA_80416_folding [cell envelope] → r 1377 21 complex [cytoplasm] | several | - | - | -
r_1378_21_complex_formation | KLMA_80416_folding [cell envelope] → r 1378 21 complex [cytoplasm] | several | - | - | -
r_1379_20_complex_formation | KLMA_80416_folding [cell envelope] → r 1379 20 complex [cytoplasm] | several | - | - | -
r_1451_10_fwd_complex_formation | KLMA_80416_folding [cell envelope] → r 1451 10 fwd complex [cytoplasm] | several | - | - | -
r_1451_10_rvs_complex_formation | KLMA_80416_folding [cell envelope] → r 1451 10 rvs complex [cytoplasm] | several | - | - | -
r_1452_14_fwd_complex_formation | KLMA_80416_folding [cell envelope] → r 1452 14 fwd complex [cytoplasm] | several | - | - | -
r_1452_14_rvs_complex_formation | KLMA_80416_folding [cell envelope] → r 1452 14 rvs complex [cytoplasm] | several | - | - | -
r_1454_5_fwd_complex_formation | KLMA_80416_folding [cell envelope] → r 1454 5 fwd complex [cytoplasm] | several | - | - | -
r_1454_5_rvs_complex_formation | KLMA_80416_folding [cell envelope] → r 1454 5 rvs complex [cytoplasm] | several | - | - | -
r_1456_5_fwd_complex_formation | KLMA_80416_folding [cell envelope] → r 1456 5 fwd complex [cytoplasm] | several | - | - | -
r_1456_5_rvs_complex_formation | KLMA_80416_folding [cell envelope] → r 1456 5 rvs complex [cytoplasm] | several | - | - | -
r_1458_16_fwd_complex_formation | KLMA_80416_folding [cell envelope] → r 1458 16 fwd complex [cytoplasm] | several | - | - | -
r_1458_16_rvs_complex_formation | KLMA_80416_folding [cell envelope] → r 1458 16 rvs complex [cytoplasm] | several | - | - | -
r_1459_17_fwd_complex_formation | KLMA_80416_folding [cell envelope] → r 1459 17 fwd complex [cytoplasm] | several | - | - | -
r_1459_17_rvs_complex_formation | KLMA_80416_folding [cell envelope] → r 1459 17 rvs complex [cytoplasm] | several | - | - | -
r_1462_8_fwd_complex_formation | KLMA_80416_folding [cell envelope] → r 1462 8 fwd complex [cytoplasm] | several | - | - | -
r_1462_8_rvs_complex_formation | KLMA_80416_folding [cell envelope] → r 1462 8 rvs complex [cytoplasm] | several | - | - | -
r_1463_8_fwd_complex_formation | KLMA_80416_folding [cell envelope] → r 1463 8 fwd complex [cytoplasm] | several | - | - | -
r_1463_8_rvs_complex_formation | KLMA_80416_folding [cell envelope] → r 1463 8 rvs complex [cytoplasm] | several | - | - | -
r_1470_8_fwd_complex_formation | KLMA_80416_folding [cell envelope] → r 1470 8 fwd complex [cytoplasm] | several | - | - | -
r_1470_8_rvs_complex_formation | KLMA_80416_folding [cell envelope] → r 1470 8 rvs complex [cytoplasm] | several | - | - | -
r_1471_17_fwd_complex_formation | KLMA_80416_folding [cell envelope] → r 1471 17 fwd complex [cytoplasm] | several | - | - | -
r_1471_17_rvs_complex_formation | KLMA_80416_folding [cell envelope] → r 1471 17 rvs complex [cytoplasm] | several | - | - | -
r_1472_17_fwd_complex_formation | KLMA_80416_folding [cell envelope] → r 1472 17 fwd complex [cytoplasm] | several | - | - | -
r_1472_17_rvs_complex_formation | KLMA_80416_folding [cell envelope] → r 1472 17 rvs complex [cytoplasm] | several | - | - | -
r_1473_16_fwd_complex_formation | KLMA_80416_folding [cell envelope] → r 1473 16 fwd complex [cytoplasm] | several | - | - | -
r_1473_16_rvs_complex_formation | KLMA_80416_folding [cell envelope] → r 1473 16 rvs complex [cytoplasm] | several | - | - | -
r_1474_16_fwd_complex_formation | KLMA_80416_folding [cell envelope] → r 1474 16 fwd complex [cytoplasm] | several | - | - | -
r_1474_16_rvs_complex_formation | KLMA_80416_folding [cell envelope] → r 1474 16 rvs complex [cytoplasm] | several | - | - | -
r_1501_3_fwd_complex_formation | KLMA_80416_folding [cell envelope] → r 1501 3 fwd complex [cytoplasm] | several | - | - | -
r_1501_3_rvs_complex_formation | KLMA_80416_folding [cell envelope] → r 1501 3 rvs complex [cytoplasm] | several | - | - | -
r_1662_complex_formation | KLMA_80416_folding [cell envelope] → r 1662 complex [cytoplasm] | several | - | - | -
KLMA_80427_Post_translation_PSTA_sec_BIP_NEFS_complex | 13 ATP [cytoplasm] + 13 H2O [cytoplasm] + KLMA 80427 translocate 3 [cytoplasm] → 13 H+ [cytoplasm] + 13 ADP [cytoplasm] + 13 phosphate [cytoplasm] + KLMA_80427 [endoplasmic reticulum] | several | - | - | -
KLMA_80427_Survaliancecplx formation of misfoled protein_Yos9p_Hrd1p_Hrd3p | 8 Ubiquitin for Transfer [cytoplasm] + KLMA_80427_misf_G5 [endoplasmic reticulum] → 8 Ubiquitin [cytoplasm] + KLMA 80427 misf G6 [cytoplasm] | several | - | - | -
KLMA 80427 mature LDSV Arf1p Sec3p Sec5p Sec6p Sec8p Sec10p Sec15p Exo70p Exo84p Sec4p Chc1p Clc1p | H2O [cytoplasm] + GTP [cytoplasm] + KLMA 80427 mature[Golgi] [Golgi] → H+ [cytoplasm] + phosphate [cytoplasm] + GDP [cytoplasm] + KLMA_80427_folding [cell envelope] | several | - | - | -
r_1320_5_complex_formation | KLMA_80427_folding [cell envelope] → r 1320 5 complex [cytoplasm] | several | - | - | -
r_1329_5_complex_formation | KLMA_80427_folding [cell envelope] → r 1329 5 complex [cytoplasm] | several | - | - | -
r_1351_5_complex_formation | KLMA_80427_folding [cell envelope] → r 1351 5 complex [cytoplasm] | several | - | - | -
r_1386_5_complex_formation | KLMA_80427_folding [cell envelope] → r 1386 5 complex [cytoplasm] | several | - | - | -
r_1387_5_complex_formation | KLMA_80427_folding [cell envelope] → r 1387 5 complex [cytoplasm] | several | - | - | -
KLMA_90002 Signal peptidase | H2O [cytoplasm] + KLMA 90002 translocate 3 [cytoplasm] → KLMA_90002 [endoplasmic reticulum] + KLMA_90002_sp [endoplasmic reticulum] | several | - | - | -
KLMA_90002_OG_EROG_Pmt2p_Pmt5p_Pmt1p_Pmt6p_Pmt4p_Pmt3p_complex ER O-glycosylation | dolichyl D-mannosyl phosphate [endoplasmic reticulum] + KLMA_90002 [endoplasmic reticulum] → dolichyl phosphate[endoplasmic reticulum] + KLMA_90002_OG_M1 [endoplasmic reticulum] | several | - | - | -
KLMA_90002_export sp to cytosol | KLMA_90002_sp [endoplasmic reticulum] → KLMA 90002 sp [cytoplasm] | several | - | - | -
KLMA_90002_OG_M1_Survaliancecplx formation of misfoled protein_Yos9p_Hrd1p_Hrd3p | 8 Ubiquitin for Transfer [cytoplasm] + KLMA_90002_OG_M1_misf_G5 [endoplasmic reticulum] → 8 Ubiquitin [cytoplasm] + KLMA 90002 OG M1 misf G6 [cytoplasm] | several | - | - | -
KLMA 90002 OG M1 ERAD sec Dsk2p Rad23p Png1p Uba1p complex | KLMA 90002 OG M1 misf G6 [cytoplasm] → D-mannose [endoplasmic reticulum] + KLMA 90002 misfolding [cytoplasm] | several | - | - | -
KLMA 90002 OG M1 GOG G2 mature LDSV Arf1p Sec3p Sec5p Sec6p Sec8p Sec10p Sec15p Exo70p Exo84p Sec4p Chc1p Clc1p | H2O [cytoplasm] + GTP [cytoplasm] + KLMA 90002 OG M1 GOG G2 mature[Golgi] [Golgi] → H+ [cytoplasm] + phosphate [cytoplasm] + GDP [cytoplasm] + KLMA_90002_folding [cell envelope] | several | - | - | -
r_0175_2_complex_formation | KLMA_90002_folding [cell envelope] → r 0175 2 complex [cytoplasm] | several | - | - | -
KLMA_90003 Signal peptidase | H2O [cytoplasm] + KLMA 90003 translocate 3 [cytoplasm] → KLMA_90003 [endoplasmic reticulum] + KLMA_90003_sp [endoplasmic reticulum] | several | - | - | -
KLMA_90003_OG_EROG_Pmt2p_Pmt5p_Pmt1p_Pmt6p_Pmt4p_Pmt3p_complex ER O-glycosylation | dolichyl D-mannosyl phosphate [endoplasmic reticulum] + KLMA_90003 [endoplasmic reticulum] → dolichyl phosphate[endoplasmic reticulum] + KLMA_90003_OG_M1 [endoplasmic reticulum] | several | - | - | -
KLMA_90003_OG_M1_ERNG_NG_OSTC_complex ER N-glycosylation | Glucose(3)Mannose(9)GlucoseNAc(2)-PP-dolichol [endoplasmic reticulum] + KLMA_90003_OG_M1 [endoplasmic reticulum] → dolichyl phosphate[endoplasmic reticulum] + KLMA_90003_OG_M1_G3M9 [endoplasmic reticulum] | several | - | - | -
KLMA_90003_export sp to cytosol | KLMA_90003_sp [endoplasmic reticulum] → KLMA 90003 sp [cytoplasm] | several | - | - | -
KLMA_90003_OG_M1_M9_Survaliancecplx formation of misfoled protein_Yos9p_Hrd1p_Hrd3p | 8 Ubiquitin for Transfer [cytoplasm] + KLMA_90003_OG_M1_M9_misf_G5 [endoplasmic reticulum] → 8 Ubiquitin [cytoplasm] + KLMA 90003 OG M1 M9 misf G6 [cytoplasm] | several | - | - | -
KLMA 90003 OG M1 M9 ERAD sec Dsk2p Rad23p Png1p Uba1p complex | KLMA 90003 OG M1 M9 misf G6 [cytoplasm] → 2 N-acetyl-alpha-D-glucosamine 1-phosphate [cytoplasm] + 8 D-mannose [endoplasmic reticulum] + KLMA 90003 misfolding [cytoplasm] | several | - | - | -
KLMA 90003 OG M1 M8 GNG G4 GOG G2 mature LDSV Arf1p Sec3p Sec5p Sec6p Sec8p Sec10p Sec15p Exo70p Exo84p Sec4p Chc1p Clc1p | H2O [cytoplasm] + GTP [cytoplasm] + KLMA 90003 OG M1 M8 GNG G4 GOG G2 mature[Golgi] [Golgi] → H+ [cytoplasm] + phosphate [cytoplasm] + GDP [cytoplasm] + KLMA_90003_folding [cell envelope] | several | - | - | -
r_0176_1_complex_formation | KLMA_90003_folding [cell envelope] → r 0176 1 complex [cytoplasm] | several | - | - | -
r_1623_complex_formation | KLMA_90003_folding [cell envelope] → r 1623 complex [cytoplasm] | several | - | - | -